# Non-homologous end-joining - Lysobacter antibioticus 76
KEGG pathway lab03450
Organism: Lysobacter antibioticus 76 (Prokaryotes > Bacteria > other Gammaproteobacteria > Lysobacter)
Genes are placed on KEGG's reference pathway by orthology. The organism may not use every step.
Class: Genetic Information Processing > Replication and repair

Nonhomologous end joining (NHEJ) eliminates DNA double-strand breaks (DSBs) by direct ligation. NHEJ involves binding of the KU heterodimer to double-stranded DNA ends, recruitment of DNA-PKcs (MRX complex in yeast), processing of ends, and recruitment of the DNA ligase IV (LIG4)-XRCC4 complex, which brings about ligation. A recent study shows that bacteria accomplish NHEJ using just two proteins (Ku and DNA ligase), whereas eukaryotes require many factors. NHEJ repairs DSBs at all stages of the cell cycle, bringing about the ligation of two DNA DSBs without the need for sequence homology, and so is error-prone.

## Genes
  LA76x_2743: ku protein [K10979]
  ligD (LA76x_2742): DNA ligase D [K01971; EC 6.5.1.1]
  LA76x_5113: ATP dependent DNA ligase domain protein [K01971; EC 6.5.1.1]
